One subsystem of AGORA2 Streptococcus sanguinis VMC66, a genome-scale metabolic model of Streptococcus sanguinis VMC66, version 2.01: 26 reactions and 19 genes.

1. dihydroxy-acid dehydratase (2,3-dihydroxy-3-methylbutanoate), EC 4.2.1.9
   (R)-2,3-Dihydroxy-3-methylbutanoate -> 3-methyl-2-oxobutanoate + H2O  (cytosol)
   Genes: 888825.3.1877.peg

2. 3-methyl-2-oxobutanoate synthase, EC 2.3.3.13, 4.1.3.12
   3-Carboxy-3-hydroxy-4-methylpentanoate + CoA + H+ <-> 3-methyl-2-oxobutanoate + Acetyl-CoA + H2O  (cytosol)
   Genes: 888825.3.702.peg

3. Valine Transaminase, EC 2.6.1.42, 2.6.1.6
   2-Oxoglutarate + L-valine <-> 3-methyl-2-oxobutanoate + L-glutamate  (cytosol)
   Genes: 888825.3.472_18.peg

4. Isoleucine Transaminase, EC 2.6.1.42
   2-Oxoglutarate + L-isoleucine <-> 3-methyl-2-oxopentanoate + L-glutamate  (cytosol)
   Genes: 888825.3.472_18.peg

5. 2-oxoisovalerate dehydrogenase (acylating; 3-methyl-2-oxopentanoate), EC 1.2.1.25
   3-methyl-2-oxopentanoate + CoA + NAD+ -> 2-methylbutanoyl-CoA(4-) + CO2 + NADH  (cytosol)

6. (S)-2-methylbutanoyl-CoA:oxygen 2,3-oxidoreductase, EC 1.3.8.1
   2 2-methylbutanoyl-CoA(4-) + O2 -> 2 2-methylcrotonoyl-CoA(4-) + 2 H2O  (cytosol)
   Genes: HMPREF9398_RS10570

7. Leucine Transaminase, EC 2.6.1.42, 2.6.1.6, 2.6.1.67
   2-Oxoglutarate + L-leucine <-> 4-methyl-2-oxopentanoate + L-glutamate  (cytosol)
   Genes: 888825.3.472_18.peg

8. 2-oxoisovalerate dehydrogenase (acylating; 4-methyl-2-oxopentaoate), EC 1.2.1.25
   4-methyl-2-oxopentanoate + CoA + NAD+ <-> CO2 + Isovaleryl-CoA + NADH  (cytosol)

9. (2R,3S)-3-methylmalate:NAD+ oxidoreductase
   D-erythro-3-Methylmalate + NAD+ -> 2-Oxobutanoate + CO2 + NADH  (cytosol)
   Genes: 888825.3.701.peg

10. (S)-2-Aceto-2-hydroxybutanoate pyruvate-lyase (carboxylating), EC 2.2.1.6
   2-Oxobutanoate + Hydroxy ethyl Thiamin diphosphate <-> (S)-2-Aceto-2-hydroxybutanoate + Thiamine diphosphate  (cytosol)
   Genes: 888825.3.1574_7.peg or 888825.3.1575_6.peg

11. (S)-2-Aceto-2-hydroxybutanoate isomerase, EC 1.1.1.86, 5.4.99.3
   (S)-2-Aceto-2-hydroxybutanoate <-> (R)-3-Hydroxy-3-methyl-2-oxopentanoate  (cytosol)
   Genes: (WP_002893657.1 or HMPREF9398_RS10380) or (HMPREF9398_RS10380 or WP_002893657.1)

12. (R)-2,3-Dihydroxy-3-methylpentanoate:NADP+ oxidoreductase, EC 1.1.1.86
   (R)-2,3-Dihydroxy-3-methylpentanoate + NADP+ <-> (R)-3-Hydroxy-3-methyl-2-oxopentanoate + H+ + NADPH  (cytosol)
   Genes: (HMPREF9398_RS10380 or WP_002893657.1) or (HMPREF9398_RS10380 or WP_002893657.1)

13. ketol-acid reductoisomerase (2-Acetolactate), EC 1.1.1.86
   (S)-2-Aceto-2-hydroxybutanoate + H+ + NADPH <-> (R)-2,3-Dihydroxy-3-methylpentanoate + NADP+  (cytosol)
   Genes: 888825.3.1573.peg

14. Dihydroxy-acid dehydratase (2,3-dihydroxy-3-methylpentanoate), EC 4.2.1.9
   (R)-2,3-Dihydroxy-3-methylpentanoate -> 3-methyl-2-oxopentanoate + H2O  (cytosol)
   Genes: 888825.3.1877.peg

15. pyruvatethiamin diphosphate acetaldehydetransferase, EC 2.2.1.6
   H+ + Pyruvate + Thiamine diphosphate -> CO2 + Hydroxy ethyl Thiamin diphosphate  (cytosol)
   Genes: ((WP_002893659.1 or HMPREF9398_RS10375) and HMPREF9398_RS10370) or (HMPREF9398_RS04670 and HMPREF9398_RS04665) or WP_002893661.1

16. 2-Acetolactate pyruvate-lyase (carboxylating), EC 2.2.1.6
   (S)-2-Acetolactate + Thiamine diphosphate <-> Hydroxy ethyl Thiamin diphosphate + Pyruvate  (cytosol)
   Genes: 888825.3.1574_7.peg or 888825.3.1575_6.peg

17. acetolactate synthase, EC 2.2.1.6
   H+ + 2 Pyruvate -> (S)-2-Acetolactate + CO2  (cytosol)
   Genes: WP_002893661.1

18. (S)-2-Acetolactate isomerase, EC 5.4.99.3, 1.1.1.86
   (S)-2-Acetolactate <-> 2-Oxo-3-hydroxyisovalerate  (cytosol)
   Genes: 888825.3.1573.peg

19. ketol-acid reductoisomerase (2,3-dihydroxy-3-methylbutanoate), EC 1.1.1.86
   (R)-2,3-Dihydroxy-3-methylbutanoate + NADP+ <-> 2-Oxo-3-hydroxyisovalerate + H+ + NADPH  (cytosol)
   Genes: 888825.3.1573.peg

20. ketol-acid reductoisomerase (2,3-dihydroxy-3-methylbutanoate), EC 1.1.1.86
   (R)-2,3-Dihydroxy-3-methylbutanoate + NADP+ <-> (S)-2-Acetolactate + H+ + NADPH  (cytosol)
   Genes: 888825.3.1573.peg

21. Lipoamide synthase, EC 1.2.4.1
   S-Acetyldihydrolipoamide + Thiamine diphosphate -> Hydroxy ethyl Thiamin diphosphate + lipoamide  (cytosol)
   Genes: HMPREF9398_RS04670 and HMPREF9398_RS04665

22. 3-isopropylmalate dehydrogenase (EC 1.1.1.85)
   3-Carboxy-2-hydroxy-4-methylpentanoate + NAD+ <-> 3-Carboxy-4-methyl-2-oxopentanoate + H+ + NADH  (cytosol)
   Genes: 888825.3.701.peg

23. 2-Oxo-4-methyl-3-carboxypentanoate decarboxylation, EC 1.1.1.85
   3-Carboxy-4-methyl-2-oxopentanoate + H+ -> 4-methyl-2-oxopentanoate + CO2  (cytosol)

24. 3-isopropylmalate dehydratase, EC 4.2.1.33
   3-Carboxy-2-hydroxy-4-methylpentanoate <-> 2-Isopropylmaleate + H2O  (cytosol)
   Genes: 888825.3.698_16.peg or 888825.3.699_15.peg

25. 2-isopropylmalate hydratase, EC 4.2.1.33
   2-Isopropylmaleate + H2O <-> 3-Carboxy-3-hydroxy-4-methylpentanoate  (cytosol)
   Genes: 888825.3.698_16.peg or 888825.3.699_15.peg

26. (2R,3S)-2-methylmalyl-CoA hydro-lyase (2-methylfumaryl-CoA-forming)
   L-erythro-3-Methylmalyl-CoA <-> H2O + H+ + Mesaconyl-CoA  (cytosol)
   Genes: WP_002893616.1

Subsystem: Valine, leucine, and isoleucine metabolism